Citrate Lyase Activation (PW686263)

Organism: Methylobacterium radiotolerans JCM 2831
Category: Metabolic
Propagated by homology from PW002075

Description
The citrate lyase activation starts with a 3-dephospho-CoA reacting with ATP and a hydrogen ion through a triphosphoribosyl-dephospho-CoA synthase resulting in a adenine and a 2'-(5'-triphospho-alpha-D-ribosyl)-3'-dephospho-CoA. The latter compound in turn reacts with with a citrate lyase acyl-carrier protein through a apo-citrate lyase phosphoribosyl-dephospho-CoA transferase resulting in the release of a pyrophosphate and a hydrogen ion and a holo citrate lyase acyl-carrier protein.This protein complex can either react with a hydrogen ion and a acetate resulting in the release of a water and an acetyl-holo citrate lyase acyl-carrier protein. The holo acyl-carrier protein creacts with an ATP and an acetate through a citrate lyase synthase resulting in the release of an AMP, a pyrophosphate and an acetyl-holo citrate lyase acyl-ccarrier protein. The holo citrate lyase acyl-carrier protein can also interact with an S-acetyl phosphopantethiene resulting in the release of a 4-phosphopantethiene and an acetyl-holo citrate lyase acyl-carrier protein.